A KEGG organism pathway
Organism: Cereibacter azotoformans (Prokaryotes > Bacteria > Alphaproteobacteria > Cereibacter)
The steps and any description are KEGG's general ones. This genome's genes are matched to them by orthology.

Reaction sequence 1:
1) Acetyl-CoA <=> Acetoacetyl-CoA. 2 Acetyl-CoA <=> CoA + Acetoacetyl-CoA (R00238, EC 2.3.1.9). Catalysed by acetyl-CoA C-acetyltransferase: LV780_00055, LV780_10395, LV780_11270, LV780_15970.
2) Acetoacetyl-CoA <=> (R)-3-Hydroxybutanoyl-CoA. (R)-3-Hydroxybutanoyl-CoA + NADP+ <=> Acetoacetyl-CoA + NADPH + H+ (R01977, EC 1.1.1.36). Catalysed by acetoacetyl-CoA reductase: LV780_11275.
3) (R)-3-Hydroxybutanoyl-CoA <=> Crotonoyl-CoA. (R)-3-Hydroxybutanoyl-CoA <=> Crotonoyl-CoA + H2O (R03027, EC 4.2.1.55). Catalysed by 3-hydroxybutyryl-CoA dehydratase: LV780_09875.
4) Crotonoyl-CoA => (2S)-Ethylmalonyl-CoA. (2S)-Ethylmalonyl-CoA + NADP+ <=> Crotonoyl-CoA + CO2 + NADPH + H+ (R09291, EC 1.3.1.85). Catalysed by crotonyl-CoA carboxylase/reductase: ccrA (LV780_12820).
5) (2S)-Ethylmalonyl-CoA <=> (2R)-Ethylmalonyl-CoA (R09979, EC 5.1.99.1). Catalysed by methylmalonyl-CoA/ethylmalonyl-CoA epimerase: mce (LV780_01630).
6) (2R)-Ethylmalonyl-CoA <=> (2S)-Methylsuccinyl-CoA (R09292, EC 5.4.99.63). Catalysed by ethylmalonyl-CoA mutase: LV780_12825.
7) (2S)-Methylsuccinyl-CoA => 2-Methylfumaryl-CoA. (2S)-Methylsuccinyl-CoA + Electron-transferring flavoprotein <=> 2-Methylfumaryl-CoA + Reduced electron-transferring flavoprotein (R09293, EC 1.3.8.12). Catalysed by (2S)-methylsuccinyl-CoA dehydrogenase: LV780_11785.
8) 2-Methylfumaryl-CoA <=> L-erythro-3-Methylmalyl-CoA. L-erythro-3-Methylmalyl-CoA <=> 2-Methylfumaryl-CoA + H2O (R05076, EC 4.2.1.148). Catalysed by 2-methylfumaryl-CoA hydratase: LV780_00430.
9) L-erythro-3-Methylmalyl-CoA <=> Propanoyl-CoA + Glyoxylate. Propanoyl-CoA + Glyoxylate <=> L-erythro-3-Methylmalyl-CoA (R00934, EC 4.1.3.24). Catalysed by malyl-CoA/(S)-citramalyl-CoA lyase: LV780_11350.
10) Glyoxylate <=> L-Malyl-CoA. L-Malyl-CoA <=> Acetyl-CoA + Glyoxylate (R00473, EC 4.1.3.24). Catalysed by malyl-CoA/(S)-citramalyl-CoA lyase: LV780_11350.
11) L-Malyl-CoA => (S)-Malate. L-Malyl-CoA + H2O <=> (S)-Malate + CoA (R10612, EC 3.1.2.30). Catalysed by (3S)-malyl-CoA thioesterase: LV780_00415.
12) From the product of step 9: Propanoyl-CoA => (S)-Methylmalonyl-CoA. ATP + Propanoyl-CoA + HCO3- <=> ADP + Orthophosphate + (S)-Methylmalonyl-CoA (R01859, EC 6.4.1.3). Catalysed by propionyl-CoA carboxylase alpha subunit: LV780_10430; propionyl-CoA carboxylase beta subunit: LV780_10450.
13) (S)-Methylmalonyl-CoA => (R)-Methylmalonyl-CoA. (R)-Methylmalonyl-CoA <=> (S)-Methylmalonyl-CoA (R02765, EC 5.1.99.1). Catalysed by methylmalonyl-CoA/ethylmalonyl-CoA epimerase: mce.
14) (R)-Methylmalonyl-CoA <=> Succinyl-CoA (R00833, EC 5.4.99.2). Catalysed by methylmalonyl-CoA mutase: scpA (LV780_10420).

Reaction sequence 2:
1) CO2 + D-Ribulose 1,5-bisphosphate => 3-Phospho-D-glycerate. D-Ribulose 1,5-bisphosphate + CO2 + H2O <=> 2 3-Phospho-D-glycerate (R00024, EC 4.1.1.39). Catalysed by ribulose-bisphosphate carboxylase large chain: LV780_14480, LV780_19645, LV780_19810; ribulose-bisphosphate carboxylase small chain: LV780_14485, LV780_19650.
2) 3-Phospho-D-glycerate <=> 3-Phospho-D-glyceroyl phosphate. ATP + 3-Phospho-D-glycerate <=> ADP + 3-Phospho-D-glyceroyl phosphate (R01512, EC 2.7.2.3). Catalysed by phosphoglycerate kinase: LV780_05125.
3) 3-Phospho-D-glyceroyl phosphate <=> D-Glyceraldehyde 3-phosphate. D-Glyceraldehyde 3-phosphate + Orthophosphate + NAD+ <=> 3-Phospho-D-glyceroyl phosphate + NADH + H+ (R01061, EC 1.2.1.12). Catalysed by glyceraldehyde 3-phosphate dehydrogenase (phosphorylating): gap (LV780_06245), gap (LV780_19800).
4) D-Glyceraldehyde 3-phosphate <=> Glycerone phosphate (R01015, EC 5.3.1.1). Catalysed by triosephosphate isomerase (TIM): tpiA (LV780_01505).
5) D-Glyceraldehyde 3-phosphate + Glycerone phosphate <=> D-Fructose 1,6-bisphosphate. D-Fructose 1,6-bisphosphate <=> Glycerone phosphate + D-Glyceraldehyde 3-phosphate (R01068, EC 4.1.2.13). Catalysed by fructose-bisphosphate aldolase, class II: fba (LV780_14475), fba (LV780_19805); fructose-bisphosphate aldolase, class I: LV780_05120.
6) D-Fructose 1,6-bisphosphate => D-Fructose 6-phosphate. D-Fructose 1,6-bisphosphate + H2O <=> D-Fructose 6-phosphate + Orthophosphate (R00762, EC 3.1.3.11). Catalysed by fructose-1,6-bisphosphatase I: LV780_14465, LV780_19785; fructose-1,6-bisphosphatase II / sedoheptulose-1,7-bisphosphatase: glpX (LV780_03445).
7) D-Fructose 6-phosphate + D-Glyceraldehyde 3-phosphate <=> D-Erythrose 4-phosphate + D-Xylulose 5-phosphate (R01067, EC 2.2.1.1). Catalysed by transketolase: tkt (LV780_03810), tkt (LV780_19795).
8) D-Erythrose 4-phosphate + Glycerone phosphate => Sedoheptulose 1,7-bisphosphate. Sedoheptulose 1,7-bisphosphate <=> Glycerone phosphate + D-Erythrose 4-phosphate (R01829, EC 4.1.2.13). Catalysed by fructose-bisphosphate aldolase, class II: fba; fructose-bisphosphate aldolase, class I: LV780_05120.
9) From the product of step 7: D-Erythrose 4-phosphate + D-Fructose 6-phosphate <=> Sedoheptulose 7-phosphate + D-Glyceraldehyde 3-phosphate. Sedoheptulose 7-phosphate + D-Glyceraldehyde 3-phosphate <=> D-Erythrose 4-phosphate + D-Fructose 6-phosphate (R08575, EC 2.2.1.2). Catalysed by transaldolase: fsa (LV780_05760).
10) From the product of step 8: Sedoheptulose 1,7-bisphosphate => Sedoheptulose 7-phosphate. Sedoheptulose 1,7-bisphosphate + H2O <=> Sedoheptulose 7-phosphate + Orthophosphate (R01845, EC 3.1.3.11, 3.1.3.37). Catalysed by fructose-1,6-bisphosphatase II / sedoheptulose-1,7-bisphosphatase: glpX.
11) Sedoheptulose 7-phosphate + D-Glyceraldehyde 3-phosphate <=> D-Ribose 5-phosphate + D-Xylulose 5-phosphate (R01641, EC 2.2.1.1). Catalysed by transketolase: tkt.
12) D-Ribose 5-phosphate <=> D-Ribulose 5-phosphate (R01056, EC 5.3.1.6). Catalysed by ribose 5-phosphate isomerase A: rpiA (LV780_03680).
13) From the product of step 11: D-Xylulose 5-phosphate <=> D-Ribulose 5-phosphate. D-Ribulose 5-phosphate <=> D-Xylulose 5-phosphate (R01529, EC 5.1.3.1). Catalysed by ribulose-phosphate 3-epimerase: rpe (LV780_06805).
14) D-Ribulose 5-phosphate => D-Ribulose 1,5-bisphosphate. ATP + D-Ribulose 5-phosphate <=> ADP + D-Ribulose 1,5-bisphosphate (R01523, EC 2.7.1.19). Catalysed by phosphoribulokinase: LV780_14470, LV780_19790.

Reaction sequence 3:
1) alpha-D-Glucose => alpha-D-Glucose 6-phosphate. ATP + alpha-D-Glucose <=> ADP + alpha-D-Glucose 6-phosphate (R01786, EC 2.7.1.2). Catalysed by glucokinase: LV780_05365.
2) alpha-D-Glucose 6-phosphate <=> D-Fructose 6-phosphate (R13199, EC 5.3.1.9). Catalysed by glucose-6-phosphate isomerase: pgi (LV780_07865).
3) D-Fructose 6-phosphate => D-Fructose 1,6-bisphosphate. ATP + D-Fructose 6-phosphate <=> ADP + D-Fructose 1,6-bisphosphate (R00756, EC 2.7.1.11). Catalysed by 6-phosphofructokinase 2: LV780_07215.
4) D-Fructose 1,6-bisphosphate <=> Glycerone phosphate + D-Glyceraldehyde 3-phosphate. Reaction R01068 (fba, LV780_05120), as in step 5 of reaction sequence 2.
5) Glycerone phosphate <=> D-Glyceraldehyde 3-phosphate. Reaction R01015 (tpiA), as in step 4 of reaction sequence 2.
6) D-Glyceraldehyde 3-phosphate <=> 3-Phospho-D-glyceroyl phosphate. Reaction R01061 (gap), as in step 3 of reaction sequence 2.
7) 3-Phospho-D-glyceroyl phosphate <=> 3-Phospho-D-glycerate. Reaction R01512 (LV780_05125), as in step 2 of reaction sequence 2.
8) 3-Phospho-D-glycerate <=> 2-Phospho-D-glycerate. 2-Phospho-D-glycerate <=> 3-Phospho-D-glycerate (R01518, EC 5.4.2.12). Catalysed by 2,3-bisphosphoglycerate-independent phosphoglycerate mutase: gpmI (LV780_12965).
9) 2-Phospho-D-glycerate <=> Phosphoenolpyruvate. 2-Phospho-D-glycerate <=> Phosphoenolpyruvate + H2O (R00658, EC 4.2.1.11). Catalysed by enolase 1/2/3: eno (LV780_03975).
10) Phosphoenolpyruvate => Pyruvate. ATP + Pyruvate <=> ADP + Phosphoenolpyruvate (R00200, EC 2.7.1.40). Catalysed by pyruvate kinase: pyk (LV780_11375).

Reaction sequence 4:
1) Acetyl-CoA + Oxaloacetate <=> Citrate. Citrate + CoA <=> Acetyl-CoA + H2O + Oxaloacetate (R00351, EC 2.3.3.1). Catalysed by citrate synthase: gltA (LV780_12170).
2) Citrate => Isocitrate. Citrate <=> cis-Aconitate + H2O (R01325, EC 4.2.1.3). Catalysed by aconitate hydratase: acnA (LV780_02010). Then: Isocitrate <=> cis-Aconitate + H2O (R01900, EC 4.2.1.3). Catalysed by aconitate hydratase: acnA. Alternatively: Citrate <=> Isocitrate (R01324, EC 4.2.1.3). Catalysed by aconitate hydratase: acnA.
3) Isocitrate => 2-Oxoglutarate. Isocitrate + NADP+ <=> Oxalosuccinate + NADPH + H+ (R01899, EC 1.1.1.42). Catalysed by isocitrate dehydrogenase: LV780_10770, LV780_12670. Then: Oxalosuccinate <=> 2-Oxoglutarate + CO2 (R00268, EC 1.1.1.42). Catalysed by isocitrate dehydrogenase: LV780_10770, LV780_12670. Alternatively: Isocitrate + NADP+ <=> 2-Oxoglutarate + CO2 + NADPH + H+ (R00267, EC 1.1.1.42). Catalysed by isocitrate dehydrogenase: LV780_10770, LV780_12670.
4) 2-Oxoglutarate + Enzyme N6-(lipoyl)lysine => [Dihydrolipoyllysine-residue succinyltransferase] S-succinyldihydrolipoyllysine. 2-Oxoglutarate + Thiamin diphosphate <=> 3-Carboxy-1-hydroxypropyl-ThPP + CO2 (R00621, EC 1.2.4.2). Catalysed by 2-oxoglutarate dehydrogenase E1 component: LV780_00390. Then: 3-Carboxy-1-hydroxypropyl-ThPP + Enzyme N6-(lipoyl)lysine <=> [Dihydrolipoyllysine-residue succinyltransferase] S-succinyldihydrolipoyllysine + Thiamin diphosphate (R03316, EC 1.2.4.2). Catalysed by 2-oxoglutarate dehydrogenase E1 component: LV780_00390. Alternatively: 2-Oxoglutarate + Enzyme N6-(lipoyl)lysine <=> [Dihydrolipoyllysine-residue succinyltransferase] S-succinyldihydrolipoyllysine + CO2 (R01700, EC 1.2.4.2). Catalysed by 2-oxoglutarate dehydrogenase E1 component: LV780_00390.
5) [Dihydrolipoyllysine-residue succinyltransferase] S-succinyldihydrolipoyllysine => Succinyl-CoA + Enzyme N6-(dihydrolipoyl)lysine. Succinyl-CoA + Enzyme N6-(dihydrolipoyl)lysine <=> CoA + [Dihydrolipoyllysine-residue succinyltransferase] S-succinyldihydrolipoyllysine (R02570, EC 2.3.1.61). Catalysed by 2-oxoglutarate dehydrogenase E2 component (dihydrolipoamide succinyltransferase): odhB (LV780_00385).
6) Enzyme N6-(dihydrolipoyl)lysine => Enzyme N6-(lipoyl)lysine. Enzyme N6-(dihydrolipoyl)lysine + NAD+ <=> Enzyme N6-(lipoyl)lysine + NADH + H+ (R07618, EC 1.8.1.4). Catalysed by dihydrolipoyl dehydrogenase: lpdA (LV780_00375), lpdA (LV780_08110).
7) Succinyl-CoA <=> Succinate. ATP + Succinate + CoA <=> ADP + Orthophosphate + Succinyl-CoA (R00405, EC 6.2.1.5). Catalysed by succinyl-CoA synthetase alpha subunit: sucD (LV780_00395); succinyl-CoA synthetase beta subunit: sucC (LV780_00400). Alternatively: Succinyl-CoA + Acetate <=> Acetyl-CoA + Succinate (R10343, EC 2.8.3.18). Catalysed by succinyl-CoA:acetate CoA-transferase: LV780_09820.
8) Succinate <=> Fumarate. Quinone + Succinate <=> Hydroquinone + Fumarate (R02164, EC 1.3.5.1). Catalysed by succinate dehydrogenase flavoprotein subunit: sdhA (LV780_00445); succinate dehydrogenase iron-sulfur subunit: LV780_00460; succinate dehydrogenase cytochrome b subunit: sdhC (LV780_00435); succinate dehydrogenase membrane anchor subunit: LV780_00440.
9) Fumarate <=> (S)-Malate. (S)-Malate <=> Fumarate + H2O (R01082, EC 4.2.1.2). Catalysed by fumarate hydratase, class II: fumC (LV780_03340).
10) (S)-Malate <=> Oxaloacetate. (S)-Malate + NAD+ <=> Oxaloacetate + NADH + H+ (R00342, EC 1.1.1.37). Catalysed by malate dehydrogenase: mdh (LV780_00405).

Reaction sequence 5:
1) beta-D-Glucose 6-phosphate => D-Glucono-1,5-lactone 6-phosphate. beta-D-Glucose 6-phosphate + NADP+ <=> D-Glucono-1,5-lactone 6-phosphate + NADPH + H+ (R02736, EC 1.1.1.363, 1.1.1.49). Catalysed by glucose-6-phosphate 1-dehydrogenase: zwf (LV780_07875).
2) D-Glucono-1,5-lactone 6-phosphate => 6-Phospho-D-gluconate. D-Glucono-1,5-lactone 6-phosphate + H2O <=> 6-Phospho-D-gluconate (R02035, EC 3.1.1.31). Catalysed by 6-phosphogluconolactonase: pgl (LV780_07870).
3) 6-Phospho-D-gluconate => 2-Dehydro-3-deoxy-6-phospho-D-gluconate. 6-Phospho-D-gluconate <=> 2-Dehydro-3-deoxy-6-phospho-D-gluconate + H2O (R02036, EC 4.2.1.12). Catalysed by phosphogluconate dehydratase: edd (LV780_05540).
4) 2-Dehydro-3-deoxy-6-phospho-D-gluconate <=> D-Glyceraldehyde 3-phosphate + Pyruvate (R05605, EC 4.1.2.14). Catalysed by 2-dehydro-3-deoxyphosphogluconate aldolase / (4S)-4-hydroxy-2-oxoglutarate aldolase: eda (LV780_05535).

Reaction sequence 6:
1) Glycine + Lipoylprotein <=> [Protein]-S8-aminomethyldihydrolipoyllysine + CO2 (R03425, EC 1.4.4.2). Catalysed by glycine cleavage system P protein (glycine dehydrogenase): gcvP (LV780_10405).
2) [Protein]-S8-aminomethyldihydrolipoyllysine + Tetrahydrofolate <=> Dihydrolipoylprotein + 5,10-Methylenetetrahydrofolate + Ammonia (R04125, EC 2.1.2.10). Catalysed by glycine cleavage system T protein (aminomethyltransferase): gcvT (LV780_10415).
3) Dihydrolipoylprotein => Lipoylprotein. Dihydrolipoylprotein + NAD+ <=> Lipoylprotein + NADH + H+ (R03815, EC 1.8.1.4). Catalysed by dihydrolipoyl dehydrogenase: lpdA.
4) From the substrate of step 2: Glycine + Tetrahydrofolate => Ammonia + 5,10-Methylenetetrahydrofolate. Glycine + Tetrahydrofolate + NAD+ <=> 5,10-Methylenetetrahydrofolate + Ammonia + CO2 + NADH + H+ (R01221, EC 1.4.1.27). Catalysed by glycine cleavage system P protein (glycine dehydrogenase): gcvP; dihydrolipoyl dehydrogenase: lpdA; glycine cleavage system T protein (aminomethyltransferase): gcvT; glycine cleavage system H protein: gcvH (LV780_10410).

Reaction sequence 7:
1) 3-Phospho-D-glycerate => 3-Phosphonooxypyruvate. 3-Phospho-D-glycerate + NAD+ <=> 3-Phosphonooxypyruvate + NADH + H+ (R01513, EC 1.1.1.95). Catalysed by D-3-phosphoglycerate dehydrogenase / 2-oxoglutarate reductase: serA (LV780_00045), LV780_09145.
2) 3-Phosphonooxypyruvate => O-Phospho-L-serine. O-Phospho-L-serine + 2-Oxoglutarate <=> 3-Phosphonooxypyruvate + L-Glutamate (R04173, EC 2.6.1.52). Catalysed by phosphoserine aminotransferase: LV780_00040.
3) O-Phospho-L-serine => L-Serine. O-Phospho-L-serine + H2O <=> L-Serine + Orthophosphate (R00582, EC 3.1.3.3). Catalysed by phosphoserine phosphatase: serB (LV780_00035).

Reaction sequence 8:
1) L-Serine => O-Acetyl-L-serine. L-Serine + Acetyl-CoA <=> O-Acetyl-L-serine + CoA (R00586, EC 2.3.1.30). Catalysed by serine O-acetyltransferase: cysE (LV780_05095), LV780_16800.
2) O-Acetyl-L-serine + Hydrogen sulfide => L-Cysteine. O-Acetyl-L-serine + Hydrogen sulfide <=> L-Cysteine + Acetate (R00897, EC 2.5.1.47). Catalysed by cysteine synthase: LV780_03390, cysK (LV780_13285).

Reaction sequence 9:
1) Acetyl-CoA <=> Acetyl phosphate. Acetyl-CoA + Orthophosphate <=> CoA + Acetyl phosphate (R00230, EC 2.3.1.8). Catalysed by phosphate acetyltransferase: LV780_14575.
2) Acetyl phosphate <=> Acetate. ATP + Acetate <=> ADP + Acetyl phosphate (R00315, EC 2.7.2.1). Catalysed by acetate kinase: LV780_14580.

Reaction sequence 10:
1) (S)-Malate <=> Pyruvate + CO2. (S)-Malate + NADP+ <=> Pyruvate + CO2 + NADPH + H+ (R00216, EC 1.1.1.40). Catalysed by malate dehydrogenase (oxaloacetate-decarboxylating)(NADP+): LV780_01180, LV780_14770.
2) Pyruvate => Phosphoenolpyruvate. ATP + Pyruvate + Orthophosphate <=> AMP + Phosphoenolpyruvate + Diphosphate (R00206, EC 2.7.9.1). Catalysed by pyruvate, orthophosphate dikinase: LV780_02945.

Reaction sequence 11 (genes listed for only part of it):
1) Acetyl-CoA => Malonyl-CoA. ATP + Acetyl-CoA + HCO3- <=> ADP + Orthophosphate + Malonyl-CoA (R00742, EC 6.4.1.2). Catalysed by acetyl-CoA carboxylase, biotin carboxylase subunit: accC (LV780_06505); acetyl-CoA carboxylase carboxyl transferase subunit alpha: LV780_11340; acetyl-CoA carboxylase carboxyl transferase subunit beta: accD (LV780_12940); acetyl-CoA carboxylase biotin carboxyl carrier protein: accB (LV780_06510).
2) Malonyl-CoA => 3-Oxopropanoate. Reaction R00740. No gene is listed for this step.
3) 3-Oxopropanoate => 3-Hydroxypropanoate. Reaction R09289. No gene is listed for this step.
4) 3-Hydroxypropanoate => 3-Hydroxypropionyl-CoA. Reaction R09286. No gene is listed for this step.
5) 3-Hydroxypropionyl-CoA => Propenoyl-CoA. 3-Hydroxypropionyl-CoA <=> Propenoyl-CoA + H2O (R03045, EC 4.2.1.17). Catalysed by 3-hydroxyacyl-CoA dehydrogenase / enoyl-CoA hydratase / 3-hydroxybutyryl-CoA epimerase: LV780_10400.
6) Propenoyl-CoA => Propanoyl-CoA. Reaction R00919. No gene is listed for this step.
7) Propanoyl-CoA => (S)-Methylmalonyl-CoA. Reaction R01859 (LV780_10430, LV780_10450), as in step 12 of reaction sequence 1.
8) (S)-Methylmalonyl-CoA => (R)-Methylmalonyl-CoA. Reaction R02765 (mce), as in step 13 of reaction sequence 1.
9) (R)-Methylmalonyl-CoA => Succinyl-CoA. Reaction R00833 (scpA), as in step 14 of reaction sequence 1.
10) Succinyl-CoA <=> Succinate. Reaction R00406. No gene is listed for this step.
11) Succinate <=> Fumarate. Reaction R02164 (sdhA, LV780_00460, sdhC, LV780_00440), as in step 8 of reaction sequence 4.
12) Fumarate <=> (S)-Malate. Reaction R01082 (fumC), as in step 9 of reaction sequence 4.
13) (S)-Malate <=> L-Malyl-CoA. Reaction R00406. No gene is listed for this step.
14) L-Malyl-CoA <=> Acetyl-CoA + Glyoxylate. Reaction R00473 (LV780_11350), as in step 10 of reaction sequence 1.
15) From the product of step 6: Propanoyl-CoA <=> L-erythro-3-Methylmalyl-CoA. Reaction R00934 (LV780_11350), as in step 9 of reaction sequence 1.
16) L-erythro-3-Methylmalyl-CoA <=> 2-Methylfumaryl-CoA. Reaction R05076 (LV780_00430), as in step 8 of reaction sequence 1.
17) 2-Methylfumaryl-CoA => 3-Methylfumaryl-CoA. Reaction R09283. No gene is listed for this step.
18) 3-Methylfumaryl-CoA => (3S)-Citramalyl-CoA. Reaction R09282. No gene is listed for this step.
19) (3S)-Citramalyl-CoA <=> Acetyl-CoA + Pyruvate (R00237, EC 4.1.3.25). Catalysed by malyl-CoA/(S)-citramalyl-CoA lyase: LV780_11350.

Reaction sequence 12 (genes listed for only part of it):
1) D-Ribulose 1,5-bisphosphate => 2-Phosphoglycolate + 3-Phospho-D-glycerate. D-Ribulose 1,5-bisphosphate + Oxygen <=> 3-Phospho-D-glycerate + 2-Phosphoglycolate (R03140, EC 4.1.1.39). Catalysed by ribulose-bisphosphate carboxylase large chain: LV780_14480, LV780_19645, LV780_19810; ribulose-bisphosphate carboxylase small chain: LV780_14485, LV780_19650.
2) 2-Phosphoglycolate => Glycolate. Reaction R01334. No gene is listed for this step.
3) Glycolate + Oxygen => Glyoxylate + Hydrogen peroxide. Reaction R00475. No gene is listed for this step.
4) Hydrogen peroxide => Oxygen. 2 Hydrogen peroxide <=> Oxygen + 2 H2O (R00009, EC 1.11.1.6). Catalysed by catalase: LV780_08370.
5) From the product of step 3: Glyoxylate + L-Glutamate => 2-Oxoglutarate + Glycine. Glycine + 2-Oxoglutarate <=> Glyoxylate + L-Glutamate (R00372, EC 2.6.1.44). Catalysed by alanine-glyoxylate transaminase / serine-glyoxylate transaminase / serine-pyruvate transaminase: LV780_08985.
  Alternative to step 5: Glyoxylate => Glycine. L-Alanine + Glyoxylate <=> Pyruvate + Glycine (R00369, EC 2.6.1.44). Catalysed by alanine-glyoxylate transaminase / serine-glyoxylate transaminase / serine-pyruvate transaminase: LV780_08985.
6) Glycine => L-Serine. 5,10-Methylenetetrahydrofolate + Glycine + H2O <=> Tetrahydrofolate + L-Serine (R00945, EC 2.1.2.1). Catalysed by glycine hydroxymethyltransferase: LV780_01560.
7) L-Serine + Glyoxylate <=> Hydroxypyruvate + Glycine (R00588, EC 2.6.1.45). Catalysed by alanine-glyoxylate transaminase / serine-glyoxylate transaminase / serine-pyruvate transaminase: LV780_08985.
8) Hydroxypyruvate => D-Glycerate. Reaction R01388 or R01392. No gene is listed for this step.
9) D-Glycerate => 3-Phospho-D-glycerate. Reaction R01514. No gene is listed for this step.
10) From the product of step 7: Glycine => Ammonia. Reaction R01221 (gcvP, lpdA, gcvT, gcvH), as in step 4 of reaction sequence 6.

Further reactions:
  Crotonoyl-CoA <=> (S)-3-Hydroxybutanoyl-CoA. (S)-3-Hydroxybutanoyl-CoA <=> Crotonoyl-CoA + H2O (R03026, EC 4.2.1.150, 4.2.1.17). Catalysed by short-chain-enoyl-CoA hydratase: LV780_06985, LV780_15090; 3-hydroxyacyl-CoA dehydrogenase / enoyl-CoA hydratase / 3-hydroxybutyryl-CoA epimerase: LV780_10400.
  (S)-3-Hydroxybutanoyl-CoA <=> Acetoacetyl-CoA. (S)-3-Hydroxybutanoyl-CoA + NAD+ <=> Acetoacetyl-CoA + NADH + H+ (R01975, EC 1.1.1.35). Catalysed by 3-hydroxyacyl-CoA dehydrogenase / enoyl-CoA hydratase / 3-hydroxybutyryl-CoA epimerase: LV780_10400; 3-hydroxyacyl-CoA dehydrogenase: LV780_13780.
  Pyruvate => Oxaloacetate. ATP + Pyruvate + HCO3- <=> ADP + Orthophosphate + Oxaloacetate (R00344, EC 6.4.1.1). Catalysed by pyruvate carboxylase: LV780_03110.
  D-Glycerate => 2-Phospho-D-glycerate. D-Glycerate + ATP <=> 2-Phospho-D-glycerate + ADP (R08572, EC 2.7.1.165). Catalysed by glycerate 2-kinase: LV780_16140.
  beta-D-Glucose 6-phosphate => D-Glucono-1,5-lactone 6-phosphate. beta-D-Glucose 6-phosphate + NAD+ <=> D-Glucono-1,5-lactone 6-phosphate + NADH + H+ (R10907, EC 1.1.1.363). Catalysed by glucose-6-phosphate 1-dehydrogenase: zwf.
  Acetate => Acetyl-CoA. ATP + Acetate + CoA <=> AMP + Diphosphate + Acetyl-CoA (R00235, EC 6.2.1.1). Catalysed by acetyl-CoA synthetase: acs (LV780_02245), acs (LV780_16660).
  Formate + Tetrahydrofolate => 10-Formyltetrahydrofolate. Tetrahydrofolate + Formate + ATP <=> ADP + Orthophosphate + 10-Formyltetrahydrofolate (R00943, EC 6.3.4.3). Catalysed by formate--tetrahydrofolate ligase: LV780_02550.
  10-Formyltetrahydrofolate => 5,10-Methenyltetrahydrofolate. 5,10-Methenyltetrahydrofolate + H2O <=> 10-Formyltetrahydrofolate + H+ (R01655, EC 3.5.4.9). Catalysed by methylenetetrahydrofolate dehydrogenase (NADP+) / methenyltetrahydrofolate cyclohydrolase: folD (LV780_02560).
  5,10-Methenyltetrahydrofolate => 5,10-Methylenetetrahydrofolate. 5,10-Methylenetetrahydrofolate + NADP+ <=> 5,10-Methenyltetrahydrofolate + NADPH (R01220, EC 1.5.1.5). Catalysed by methylenetetrahydrofolate dehydrogenase (NADP+) / methenyltetrahydrofolate cyclohydrolase: folD.
  5,10-Methylenetetrahydrofolate => 5-Methyltetrahydrofolate. 5-Methyltetrahydrofolate + NAD+ <=> 5,10-Methylenetetrahydrofolate + NADH + H+ (R07168, EC 1.5.1.54). Catalysed by methylenetetrahydrofolate reductase (NADH): LV780_04495, metF (LV780_10530).
  3-Oxopropanoate => Acetyl-CoA. 3-Oxopropanoate + CoA + NAD+ <=> Acetyl-CoA + CO2 + NADH + H+ (R00705, EC 1.2.1.18, 1.2.1.27). Catalysed by malonate-semialdehyde dehydrogenase (acetylating) / methylmalonate-semialdehyde dehydrogenase: LV780_06260.
  3-Oxopropanoate => Acetyl-CoA. 3-Oxopropanoate + CoA + NADP+ <=> Acetyl-CoA + CO2 + NADPH + H+ (R00706, EC 1.2.1.18). Catalysed by malonate-semialdehyde dehydrogenase (acetylating) / methylmalonate-semialdehyde dehydrogenase: LV780_06260.
  Trimethylamine => 2-(Methylthio)ethanesulfonate. Trimethylamine + Coenzyme M <=> 2-(Methylthio)ethanesulfonate + Dimethylamine (R09124, EC 2.1.1.250). Catalysed by trimethylamine---corrinoid protein Co-methyltransferase: LV780_07800.
  2-Dehydro-3-deoxy-D-gluconate => 2-Dehydro-3-deoxy-6-phospho-D-gluconate. ATP + 2-Dehydro-3-deoxy-D-gluconate <=> ADP + 2-Dehydro-3-deoxy-6-phospho-D-gluconate (R01541, EC 2.7.1.45). Catalysed by 2-dehydro-3-deoxygluconokinase: LV780_11005.
  Oxaloacetate => Phosphoenolpyruvate. ATP + Oxaloacetate <=> ADP + Phosphoenolpyruvate + CO2 (R00341, EC 4.1.1.49). Catalysed by phosphoenolpyruvate carboxykinase (ATP): LV780_11780.
  D-Ribose 5-phosphate <=> 5-Phospho-alpha-D-ribose 1-diphosphate. ATP + D-Ribose 5-phosphate <=> AMP + 5-Phospho-alpha-D-ribose 1-diphosphate (R01049, EC 2.7.6.1). Catalysed by ribose-phosphate pyrophosphokinase: LV780_09895, prs (LV780_17725).
  2-Oxoglutarate <=> L-Glutamate. L-Glutamate + NADP+ + H2O <=> 2-Oxoglutarate + Ammonia + NADPH + H+ (R00248, EC 1.4.1.3). Catalysed by glutamate dehydrogenase (NAD(P)+): LV780_03480.
  (Z)-But-2-ene-1,2,3-tricarboxylate <=> (2S,3R)-3-Hydroxybutane-1,2,3-tricarboxylate. (2S,3R)-3-Hydroxybutane-1,2,3-tricarboxylate <=> (Z)-But-2-ene-1,2,3-tricarboxylate + H2O (R04425, EC 4.2.1.99). Catalysed by aconitate hydratase A / 2-methylisocitrate dehydratase: acnA.
  (S)-Malate <=> Acetyl-CoA + Glyoxylate. (S)-Malate + CoA <=> Acetyl-CoA + H2O + Glyoxylate (R00472, EC 2.3.3.9). Catalysed by malate synthase: LV780_12230.
  Pyruvate => Acetyl-CoA. Pyruvate + CoA + NAD+ <=> Acetyl-CoA + CO2 + NADH + H+ (R00209, EC 1.2.1.104). Catalysed by pyruvate dehydrogenase E1 component subunit alpha: pdhA (LV780_05110); pyruvate dehydrogenase E1 component subunit beta: LV780_05105; dihydrolipoyl dehydrogenase: lpdA; pyruvate dehydrogenase E2 component (dihydrolipoyllysine-residue acetyltransferase): LV780_05100.
  (S)-3-Hydroxybutanoyl-CoA <=> Acetoacetyl-CoA. (S)-3-Hydroxybutanoyl-CoA + NADP+ <=> Acetoacetyl-CoA + NADPH + H+ (R01976, EC 1.1.1.157). Catalysed by 3-hydroxybutyryl-CoA dehydrogenase: LV780_11745.
  2-Oxoglutarate => Succinyl-CoA. 2-Oxoglutarate + CoA + NAD+ <=> Succinyl-CoA + CO2 + NADH + H+ (R08549, EC 1.2.1.105). Catalysed by 2-oxoglutarate dehydrogenase E1 component: LV780_00390; dihydrolipoyl dehydrogenase: lpdA; 2-oxoglutarate dehydrogenase E2 component (dihydrolipoamide succinyltransferase): odhB.
  alpha-D-Glucose 6-phosphate <=> beta-D-Fructose 6-phosphate (R02740, EC 5.3.1.9). Catalysed by glucose-6-phosphate isomerase: pgi.
  L-Serine => Ammonia + Pyruvate. L-Serine <=> Pyruvate + Ammonia (R00220, EC 4.3.1.17, 4.3.1.19). Catalysed by L-serine dehydratase: LV780_03670; threonine dehydratase: LV780_10130, ilvA (LV780_14795), eutB (LV780_15630).
  Formate => CO2. Formate + NAD+ <=> H+ + CO2 + NADH (R00519, EC 1.17.1.9). Catalysed by formate dehydrogenase major subunit: fdhF (LV780_13685); formate dehydrogenase iron-sulfur subunit: LV780_13680; formate dehydrogenase subunit delta: LV780_13695; formate dehydrogenase subunit gamma: LV780_13675.
  Formaldehyde => Formate. S-Formylglutathione + H2O <=> Formate + Glutathione (R00527, EC 3.1.2.12). Catalysed by S-formylglutathione hydrolase: fghA (LV780_12010).
  Formaldehyde => Formate. Glutathione + Formaldehyde <=> S-(Hydroxymethyl)glutathione (R06982, EC 4.4.1.22). Catalysed by S-(hydroxymethyl)glutathione synthase: gfa (LV780_08635).
  Formaldehyde => Formate. S-(Hydroxymethyl)glutathione + NAD+ <=> S-Formylglutathione + NADH + H+ (R06983, EC 1.1.1.284). Catalysed by S-(hydroxymethyl)glutathione dehydrogenase / alcohol dehydrogenase: LV780_08630.

Name of this pathway: Carbon metabolism - Cereibacter azotoformans
KEGG pathway cazt01200
Class: Pathway map

Carbon metabolism is the most basic aspect of life. This map presents an overall view of central carbon metabolism, where the number of carbons is shown for each compound denoted by a circle, excluding a cofactor (CoA, CoM, THF, or THMPT) that is replaced by an asterisk. The map contains carbon utilization pathways of glycolysis (map00010), pentose phosphate pathway (map00030), and citrate cycle (map00020), and six known carbon fixation pathways (map00710 and map00720) as well as some pathways of methane metabolism (map00680). The six carbon fixation pathways are: (1) reductive pentose phosphate cycle (Calvin cycle) in plants and cyanobacteria that perform oxygenic photosynthesis, (2) reductive citrate cycle in photosynthetic green sulfur bacteria and some chemolithoautotrophs, (3) 3-hydroxypropionate bi-cycle in photosynthetic green nonsulfur bacteria, two variants of 4-hydroxybutyrate pathways in Crenarchaeota called (4) hydroxypropionate-hydroxybutyrate cycle and (5) dicarboxylate-hydroxybutyrate cycle, and (6) reductive acetyl-CoA pathway in methanogenic bacteria.

Modules complete in this genome:
  Serine biosynthesis, glycerate-3P => serine (M00020)
  Cysteine biosynthesis, serine => cysteine (M00021)
  Citrate cycle, first carbon oxidation, oxaloacetate => 2-oxoglutarate (M00010)
  Citrate cycle, second carbon oxidation, 2-oxoglutarate => oxaloacetate (M00011)
  Glycolysis, core module involving three-carbon compounds (M00002)
  PRPP biosynthesis, ribose-5P => PRPP (M00005)
  Glycolysis (Embden-Meyerhof pathway), glucose => pyruvate (M00001)
  Pentose phosphate pathway, non-oxidative phase, fructose-6P => ribose-5P (M00007)
  Entner-Doudoroff pathway, glucose-6P => glyceraldehyde-3P + pyruvate (M00008)
  Citrate cycle (TCA cycle, Krebs cycle) (M00009)
  Ethylmalonyl pathway (M00373)
  Propanoyl-CoA metabolism, propanoyl-CoA => succinyl-CoA (M00741)
  Glycine cleavage system (M00621)
  Phosphate acetyltransferase-acetate kinase pathway, acetyl-CoA => acetate (M00579)
  Pyruvate oxidation, pyruvate => acetyl-CoA (M00307)
  Reductive pentose phosphate cycle (Calvin cycle) (M00165)
  CAM (Crassulacean acid metabolism), light (M00169)
